Cardiolipin Biosynthesis CL(i-12:0/i-16:0/a-25:0/i-16:0) (SMP0052454, PW053362)

Organism: Homo sapiens
Category: Disease

Summary
Cardiolipin (CL) is an important component of the inner mitochondrial membrane where it constitutes about 20% of the total lipid composition. It is essential for the optimal function of numerous enzymes that are involved in mitochondrial energy metabolism. (Wikipedia) Cardiolipin biosynthesis occurs mainly in the mitochondria, but there also exists an alternative synthesis route for CDP-diacylglycerol that takes place in the endoplasmic reticulum. This second route may supplement this pathway. All membrane-localized enzymes are coloured dark green in the image. First, dihydroxyacetone phosphate (or glycerone phosphate) from glycolysis is used by the cytosolic enzyme glycerol-3-phosphate dehydrogenase [NAD(+)] to synthesize sn-glycerol 3-phosphate. Second, the mitochondrial outer membrane enzyme glycerol-3-phosphate acyltransferase esterifies an acyl-group to the sn-1 position of sn-glycerol 3-phosphate to form 1-acyl-sn-glycerol 3-phosphate (lysophosphatidic acid or LPA). Third, the enzyme 1-acyl-sn-glycerol-3-phosphate acyltransferase converts LPA into phosphatidic acid (PA or 1,2-diacyl-sn-glycerol 3-phosphate) by esterifying an acyl-group to the sn-2 position of the glycerol backbone. PA is then transferred to the inner mitochondrial membrane to continue cardiolipin synthesis. Fourth, magnesium-dependent phosphatidate cytidylyltransferase catalyzes the conversion of PA into CDP-diacylglycerol. Fifth, CDP-diacylglycerol--glycerol-3-phosphate 3-phosphatidyltransferase synthesizes phosphatidylglycerophosphate (PGP). Sixth, phosphatidylglycerophosphatase and protein-tyrosine phosphatase dephosphorylates PGP to form phosphatidylglycerol (PG). Last, cardiolipin synthase catalyzes the synthesis of cardiolipin by transferring a phosphatidyl group from a second CDP-diacylglycerol to PG. It requires a divalent metal cation cofactor. Newly synthesized cardiolipins undergo remodeling, a process carried out by the enzyme tafazzin. A mutated tafazzin gene disrupts this post-synthetic remodeling and causes Barth syndrome (BTHS), an X-linked human disease (PMID: 16973164). BTHS patients seem to lack acyl specificity and consequently, many potential cardiolipin species can exist (PMID: 16226238).

Reactions and transport
1. NADH + Dihydroxyacetone phosphate + Hydrogen Ion => NAD + Glycerol 3-phosphate; catalyst: Glycerol-3-phosphate dehydrogenase [NAD(+)], cytoplasmic (GPD1)
2. Isododecanoyl-CoA + Glycerol 3-phosphate => Coenzyme A + LPA(i-12:0/0:0); catalyst: Glycerol-3-phosphate acyltransferase 1, mitochondrial (GPAM)
3. LPA(i-12:0/0:0) + Isohexadecanoyl-CoA => Coenzyme A + PA(i-12:0/i-16:0); catalyst: 1-acyl-sn-glycerol-3-phosphate acyltransferase epsilon (AGPAT5)
4. Cytidine triphosphate + PA(i-12:0/i-16:0) => CDP-DG(i-12:0/i-16:0) + Pyrophosphate; catalyst: Phosphatidate cytidylyltransferase 2 (CDS2); EC 2.7.7.41
5. CDP-DG(i-12:0/i-16:0) + Glycerol 3-phosphate => Cytidine monophosphate + PGP(i-12:0/i-16:0); catalyst: CDP-diacylglycerol--glycerol-3-phosphate 3-phosphatidyltransferase, mitochondrial (PGS1); EC 2.7.8.5
6. Water + PGP(i-12:0/i-16:0) => PG(i-12:0/i-16:0) + Phosphate; catalyst: Phosphatidylglycerophosphatase and protein-tyrosine phosphatase 1 (PTPMT1)
7. CDP-DG(a-25:0/i-16:0) + PG(i-12:0/i-16:0) => Cytidine monophosphate + CL(i-12:0/i-16:0/a-25:0/i-16:0); catalyst: Cardiolipin synthase (CRLS1)

Linked pathways
Glycolysis via Dihydroxyacetone phosphate

Proteins
Phosphatidate cytidylyltransferase 2 (CDS2, O95674); Cardiolipin synthase (CRLS1, Q9UJA2); CDP-diacylglycerol--glycerol-3-phosphate 3-phosphatidyltransferase, mitochondrial (PGS1, Q32NB8); Glycerol-3-phosphate acyltransferase 1, mitochondrial (GPAM, Q9HCL2); Glycerol-3-phosphate dehydrogenase [NAD(+)], cytoplasmic (GPD1, P21695); Phosphatidylglycerophosphatase and protein-tyrosine phosphatase 1 (PTPMT1, Q8WUK0); 1-acyl-sn-glycerol-3-phosphate acyltransferase epsilon (AGPAT5, Q9NUQ2)

Metabolites
CDP-DG(a-25:0/i-16:0); CDP-DG(i-12:0/i-16:0); CL(i-12:0/i-16:0/a-25:0/i-16:0); Coenzyme A; Cytidine monophosphate; Cytidine triphosphate; Dihydroxyacetone phosphate; Glycerol 3-phosphate; Hydrogen Ion; Isododecanoyl-CoA; Isohexadecanoyl-CoA; LPA(i-12:0/0:0); NAD; NADH; PA(i-12:0/i-16:0); PG(i-12:0/i-16:0); PGP(i-12:0/i-16:0); Phosphate; Pyrophosphate; Water

References
PMID 16678169, PMID 21173190, PMID 22409430, PMID 18238778, PMID 16460752, PMID 24549054, PMID 7772607, PMID 14702039, PMID 17974005